Histidine metabolism in Rhodospirillum photometricum DSM 122
Subsystem of Path2Models BMID000000140490, a genome-scale metabolic model of Rhodospirillum photometricum DSM 122. It holds 9 reactions and 9 genes.
The model assigns no subsystems; reactions are grouped by the KEGG pathway of their KEGG reaction, so a group may be only a fragment of its pathway. Arrows are two-way because the pipeline did not curate directions.

1. 1-(5-phospho-D-ribosyl)-ATP:diphosphate phospho-alpha-D-ribosyl-transferase, EC 2.4.2.17
   ATP + 5-phosphoribosyl diphosphate <-> diphosphate(3-) + 1-(5-phospho-D-ribosyl)-ATP  (intracellular)
   Genes: RSPPHO_00519 or RSPPHO_01871

2. Phosphoribosyl-ATP pyrophosphohydrolase, EC 3.6.1.31
   H(+) + diphosphate(3-) + 1-(5-phosphoribosyl)-5'-AMP <-> 1-(5-phospho-D-ribosyl)-ATP + H2O  (intracellular)
   Genes: RSPPHO_01064

3. 5-Amino-2-oxopentanoate:2-oxoglutarate aminotransferase, EC 2.6.1.9
   3-(imidazol-4-yl)-2-oxopropyl phosphate(2-) + L-glutamate <-> L-histidinol phosphate(1-) + 2-oxoglutarate  (intracellular)
   Genes: RSPPHO_02633

4. D-erythro-1-(Imidazol-4-yl)glycerol 3-phosphate hydro-lyase, EC 4.2.1.19
   3-(imidazol-4-yl)-2-oxopropyl phosphate(2-) + H2O <-> D-erythro-1-(imidazol-4-yl)glycerol 3-phosphate(2-)  (intracellular)
   Genes: RSPPHO_01060

5. R04558, EC 2.4.2.-, 4.1.3.-
   H(+) + D-erythro-1-(imidazol-4-yl)glycerol 3-phosphate(2-) + 5-amino-1-(5-phospho-D-ribosyl)imidazole-4-carboxamide(2-) + L-glutamate <-> 5-[(5-phospho-1-deoxy-D-ribulos-1-ylimino)methylamino]-1-(5-phospho-D-ribosyl)imidazole-4-carboxamide + L-glutamine zwitterion  (intracellular)
   Genes: RSPPHO_01063

6. N-(5'-Phospho-D-ribosylformimino)-5-amino-1- (5''-phospho-D-ribosyl)-4-imidazolecarboxamide ketol-isomerase, EC 5.3.1.16
   1-(5-phospho-D-ribosyl)-5-[(5-phospho-D-ribosylamino)methylideneamino]imidazole-4-carboxamide(4-) <-> 5-[(5-phospho-1-deoxy-D-ribulos-1-ylimino)methylamino]-1-(5-phospho-D-ribosyl)imidazole-4-carboxamide  (intracellular)
   Genes: RSPPHO_01062

7. 1-(5-phospho-D-ribosyl)-AMP 1,6-hydrolase, EC 3.5.4.19
   1-(5-phospho-D-ribosyl)-5-[(5-phospho-D-ribosylamino)methylideneamino]imidazole-4-carboxamide(4-) <-> 1-(5-phosphoribosyl)-5'-AMP + H2O  (intracellular)
   Genes: RSPPHO_00133

8. L-histidinal:NAD+ oxidoreductase, EC 1.1.1.23
   H2O + L-histidinal + NAD(+) <-> 2 H(+) + NADH(2-) + L-histidine zwitterion  (intracellular)
   Genes: RSPPHO_00520

9. L-Histidinol:NAD+ oxidoreductase, EC 1.1.1.23
   H(+) + NADH(2-) + L-histidinal <-> L-histidinol(1+) + NAD(+)  (intracellular)
   Genes: RSPPHO_00520

Genes: RSPPHO_00519, RSPPHO_01871, RSPPHO_00520, RSPPHO_02633, RSPPHO_01060, RSPPHO_01062, RSPPHO_00133, RSPPHO_01064, RSPPHO_01063